# 2-Oxocarboxylic acid metabolism - Caldimonas aquatica
KEGG pathway saqa01210
Organism: Caldimonas aquatica (Prokaryotes > Bacteria > Betaproteobacteria > Caldimonas)
Genes are placed on KEGG's reference pathway by orthology. The organism may not use every step.
Class: Pathway map

2-Oxocarboxylic acids, also called 2-oxo acids and alpha-keto acids, are the most elementary set of metabolites that includes pyruvate (2-oxopropanoate), 2-oxobutanoate, oxaloacetate (2-oxosuccinate) and 2-oxoglutarate. This diagram illustrates the architecture of chain extension and modification reaction modules for 2-oxocarboxylic acids. The chain extension module RM001 is a tricarboxylic pathway where acetyl-CoA derived carbon is used to extend the chain length by one. The chain modification modules RM002 (including RM032) and RM033, together with a reductive amination step (RC00006 or RC00036), generate basic and branched-chain amino acids, respectively. The modification module RM030 is used in the biosynthesis of glucosinolates, a class of plant secondary metabolites, for conversion to oxime followed by addition of thio-glucose moiety. Furthermore, the chain extension from 2-oxoadipate to 2-oxosuberate is followed by coenzyme B biosynthesis in methonogenic archaea.

Valine/isoleucine biosynthesis, pyruvate => valine / 2-oxobutanoate => isoleucine (module M00019, complete in this genome)
1. Pyruvate => (S)-2-Acetolactate. (S)-2-Acetolactate + CO2 <=> 2 Pyruvate (R00226, EC 2.2.1.6). Catalysed by acetolactate synthase I/II/III large subunit: OMP39_08320, OMP39_09550; acetolactate synthase I/III small subunit: ilvN (OMP39_09545).
2. (S)-2-Acetolactate <=> 3-Hydroxy-3-methyl-2-oxobutanoic acid (R05071, EC 1.1.1.86). Catalysed by ketol-acid reductoisomerase: ilvC (OMP39_09540).
3. 3-Hydroxy-3-methyl-2-oxobutanoic acid => (R)-2,3-Dihydroxy-3-methylbutanoate. (R)-2,3-Dihydroxy-3-methylbutanoate + NADP+ <=> 3-Hydroxy-3-methyl-2-oxobutanoic acid + NADPH + H+ (R04440, EC 1.1.1.86). Catalysed by ketol-acid reductoisomerase: ilvC.
* Alternative to steps 2-3: (S)-2-Acetolactate => (R)-2,3-Dihydroxy-3-methylbutanoate. (R)-2,3-Dihydroxy-3-methylbutanoate + NADP+ <=> (S)-2-Acetolactate + NADPH + H+ (R04439, EC 1.1.1.86). Catalysed by ketol-acid reductoisomerase: ilvC.
4. (R)-2,3-Dihydroxy-3-methylbutanoate => 3-Methyl-2-oxobutanoic acid. (R)-2,3-Dihydroxy-3-methylbutanoate <=> 3-Methyl-2-oxobutanoic acid + H2O (R04441, EC 4.2.1.9). Catalysed by dihydroxy-acid dehydratase: ilvD (OMP39_09905).
5. 3-Methyl-2-oxobutanoic acid <=> L-Valine. L-Valine + 2-Oxoglutarate <=> 3-Methyl-2-oxobutanoic acid + L-Glutamate (R01214, EC 2.6.1.42). Catalysed by branched-chain amino acid aminotransferase: OMP39_14300.
6. New starting compound: 2-Oxobutanoate => (S)-2-Aceto-2-hydroxybutanoate. Pyruvate + 2-Oxobutanoate <=> (S)-2-Aceto-2-hydroxybutanoate + CO2 (R08648, EC 2.2.1.6). Catalysed by acetolactate synthase I/II/III large subunit: OMP39_08320, OMP39_09550; acetolactate synthase I/III small subunit: ilvN.
7. (S)-2-Aceto-2-hydroxybutanoate <=> (R)-3-Hydroxy-3-methyl-2-oxopentanoate (R05069, EC 1.1.1.86). Catalysed by ketol-acid reductoisomerase: ilvC.
8. (R)-3-Hydroxy-3-methyl-2-oxopentanoate => (R)-2,3-Dihydroxy-3-methylpentanoate. (R)-2,3-Dihydroxy-3-methylpentanoate + NADP+ <=> (R)-3-Hydroxy-3-methyl-2-oxopentanoate + NADPH + H+ (R05068, EC 1.1.1.86). Catalysed by ketol-acid reductoisomerase: ilvC.
9. (R)-2,3-Dihydroxy-3-methylpentanoate => (S)-3-Methyl-2-oxopentanoic acid. (R)-2,3-Dihydroxy-3-methylpentanoate <=> (S)-3-Methyl-2-oxopentanoic acid + H2O (R05070, EC 4.2.1.9). Catalysed by dihydroxy-acid dehydratase: ilvD.
10. (S)-3-Methyl-2-oxopentanoic acid <=> L-Isoleucine. L-Isoleucine + 2-Oxoglutarate <=> (S)-3-Methyl-2-oxopentanoic acid + L-Glutamate (R02199, EC 2.6.1.42). Catalysed by branched-chain amino acid aminotransferase: OMP39_14300.

Citrate cycle, first carbon oxidation, oxaloacetate => 2-oxoglutarate (module M00010, complete in this genome)
1. Oxaloacetate + Acetyl-CoA => Citrate. Citrate + CoA <=> Acetyl-CoA + H2O + Oxaloacetate (R00351, EC 2.3.3.1, 2.3.3.5). Catalysed by citrate synthase: OMP39_05470; 2-methylcitrate synthase: prpC (OMP39_05420).
2. Citrate => Isocitrate. Citrate <=> cis-Aconitate + H2O (R01325, EC 4.2.1.3). Catalysed by aconitate hydratase: acnA (OMP39_05395); aconitate hydratase 2 / 2-methylisocitrate dehydratase: acnB (OMP39_05400). Then: Isocitrate <=> cis-Aconitate + H2O (R01900, EC 4.2.1.3). Catalysed by aconitate hydratase: acnA; aconitate hydratase 2 / 2-methylisocitrate dehydratase: acnB. Alternatively: Citrate <=> Isocitrate (R01324, EC 4.2.1.3). Catalysed by aconitate hydratase: acnA; aconitate hydratase 2 / 2-methylisocitrate dehydratase: acnB.
3. Isocitrate => 2-Oxoglutarate. Isocitrate + NADP+ <=> Oxalosuccinate + NADPH + H+ (R01899, EC 1.1.1.42). Catalysed by isocitrate dehydrogenase: icd (OMP39_09150). Then: Oxalosuccinate <=> 2-Oxoglutarate + CO2 (R00268, EC 1.1.1.42). Catalysed by isocitrate dehydrogenase: icd. Alternatively: Isocitrate + NADP+ <=> 2-Oxoglutarate + CO2 + NADPH + H+ (R00267, EC 1.1.1.42). Catalysed by isocitrate dehydrogenase: icd.

Ornithine biosynthesis, glutamate => ornithine (module M00028, complete in this genome)
1. L-Glutamate => N-Acetyl-L-glutamate. Acetyl-CoA + L-Glutamate <=> CoA + N-Acetyl-L-glutamate (R00259, EC 2.3.1.1). Catalysed by glutamate N-acetyltransferase / amino-acid N-acetyltransferase: argJ (OMP39_02225); amino-acid N-acetyltransferase: argA (OMP39_06830).
2. N-Acetyl-L-glutamate => N-Acetyl-L-glutamate 5-phosphate. ATP + N-Acetyl-L-glutamate <=> ADP + N-Acetyl-L-glutamate 5-phosphate (R02649, EC 2.7.2.8). Catalysed by acetylglutamate kinase: argB (OMP39_02285).
3. N-Acetyl-L-glutamate 5-phosphate => N-Acetyl-L-glutamate 5-semialdehyde. N-Acetyl-L-glutamate 5-semialdehyde + Orthophosphate + NADP+ <=> N-Acetyl-L-glutamate 5-phosphate + NADPH + H+ (R03443, EC 1.2.1.38). Catalysed by N-acetyl-gamma-glutamyl-phosphate reductase: argC (OMP39_13245).
4. N-Acetyl-L-glutamate 5-semialdehyde => N-Acetylornithine. N-Acetylornithine + 2-Oxoglutarate <=> N-Acetyl-L-glutamate 5-semialdehyde + L-Glutamate (R02283, EC 2.6.1.11). Catalysed by acetylornithine/N-succinyldiaminopimelate aminotransferase: OMP39_10920.
5. N-Acetylornithine => L-Ornithine. N-Acetylornithine + L-Glutamate <=> L-Ornithine + N-Acetyl-L-glutamate (R02282, EC 2.3.1.35). Catalysed by glutamate N-acetyltransferase / amino-acid N-acetyltransferase: argJ.

Leucine biosynthesis, 2-oxoisovalerate => 2-oxoisocaproate (module M00432, complete in this genome)
1. 3-Methyl-2-oxobutanoic acid + Acetyl-CoA => alpha-Isopropylmalate. alpha-Isopropylmalate + CoA <=> Acetyl-CoA + 3-Methyl-2-oxobutanoic acid + H2O (R01213, EC 2.3.3.13). Catalysed by 2-isopropylmalate synthase: OMP39_09530.
2. alpha-Isopropylmalate => (2R,3S)-3-Isopropylmalate. alpha-Isopropylmalate <=> 2-Isopropylmaleate + H2O (R03968, EC 4.2.1.33). Catalysed by 3-isopropylmalate/(R)-2-methylmalate dehydratase large subunit: leuC (OMP39_05480); 3-isopropylmalate/(R)-2-methylmalate dehydratase small subunit: leuD (OMP39_05490). Then: (2R,3S)-3-Isopropylmalate <=> 2-Isopropylmaleate + H2O (R04001, EC 4.2.1.33). Catalysed by 3-isopropylmalate/(R)-2-methylmalate dehydratase large subunit: leuC; 3-isopropylmalate/(R)-2-methylmalate dehydratase small subunit: leuD.
3. (2R,3S)-3-Isopropylmalate => 4-Methyl-2-oxopentanoate. (2R,3S)-3-Isopropylmalate + NAD+ <=> (2S)-2-Isopropyl-3-oxosuccinate + NADH + H+ (R04426, EC 1.1.1.85). Catalysed by 3-isopropylmalate dehydrogenase: leuB (OMP39_05495). Then: 4-Methyl-2-oxopentanoate + CO2 <=> (2S)-2-Isopropyl-3-oxosuccinate (R01652). Non-enzymatic.

Isoleucine biosynthesis, pyruvate => 2-oxobutanoate (module M00535, partly present)
1. Pyruvate => (R)-2-Methylmalate. Reaction R07399. No gene is listed for this step.
2. (R)-2-Methylmalate => 2-Methylmaleate. (R)-2-Methylmalate <=> 2-Methylmaleate + H2O (R03896, EC 4.2.1.35). Catalysed by 3-isopropylmalate/(R)-2-methylmalate dehydratase large subunit: leuC; 3-isopropylmalate/(R)-2-methylmalate dehydratase small subunit: leuD.
3. 2-Methylmaleate => D-erythro-3-Methylmalate. 2-Methylmaleate + H2O <=> D-erythro-3-Methylmalate (R03898, EC 4.2.1.35). Catalysed by 3-isopropylmalate/(R)-2-methylmalate dehydratase large subunit: leuC; 3-isopropylmalate/(R)-2-methylmalate dehydratase small subunit: leuD.
4. D-erythro-3-Methylmalate => 2-Oxobutanoate. 2-Oxobutanoate + CO2 + NADH + H+ <=> D-erythro-3-Methylmalate + NAD+ (R00994, EC 1.1.1.85). Catalysed by 3-isopropylmalate dehydrogenase: leuB.

Further reactions
* L-Aspartate => 4-Phospho-L-aspartate. ATP + L-Aspartate <=> ADP + 4-Phospho-L-aspartate (R00480, EC 2.7.2.4). Catalysed by aspartate kinase: OMP39_06780.
* 4-Phospho-L-aspartate => L-Aspartate 4-semialdehyde. L-Aspartate 4-semialdehyde + Orthophosphate + NADP+ <=> 4-Phospho-L-aspartate + NADPH + H+ (R02291, EC 1.2.1.11). Catalysed by aspartate-semialdehyde dehydrogenase: asd (OMP39_05500).
* 2-Oxoglutarate <=> L-Glutamate. L-Alanine + 2-Oxoglutarate <=> Pyruvate + L-Glutamate (R00258, EC 2.6.1.2). Catalysed by alanine-synthesizing transaminase: OMP39_08425.
* 2-Oxoglutarate => Succinyl-CoA. 2-Oxoglutarate + CoA + NAD+ <=> Succinyl-CoA + CO2 + NADH + H+ (R08549, EC 1.2.1.105). Catalysed by 2-oxoglutarate dehydrogenase E1 component: OMP39_08755; dihydrolipoyl dehydrogenase: lpdA (OMP39_06495), lpdA (OMP39_08745); 2-oxoglutarate dehydrogenase E2 component (dihydrolipoamide succinyltransferase): odhB (OMP39_08750).
* 2-Oxoadipate => Glutaryl-CoA. 2-Oxoadipate + CoA + NAD+ <=> Glutaryl-CoA + CO2 + NADH + H+ (R01933, EC 1.2.1.-). Catalysed by dihydrolipoyl dehydrogenase: lpdA; 2-oxoglutarate dehydrogenase E2 component (dihydrolipoamide succinyltransferase): odhB.
* Pyruvate => Acetyl-CoA. Pyruvate + CoA + NAD+ <=> Acetyl-CoA + CO2 + NADH + H+ (R00209, EC 1.2.1.104). Catalysed by pyruvate dehydrogenase E1 component subunit alpha: OMP39_04250; pyruvate dehydrogenase E1 component: aceE (OMP39_06485); dihydrolipoyl dehydrogenase: lpdA; pyruvate dehydrogenase E2 component (dihydrolipoyllysine-residue acetyltransferase): aceF (OMP39_06490).
* 3-Methyl-2-oxobutanoic acid => 2-Methylpropanoyl-CoA. 3-Methyl-2-oxobutanoic acid + CoA + NAD+ <=> 2-Methylpropanoyl-CoA + CO2 + NADH + H+ (R01210, EC 1.2.1.25). Catalysed by dihydrolipoyl dehydrogenase: lpdA.
* 2-Oxobutanoate <=> (S)-2-Aminobutanoate. (S)-2-Aminobutanoate + 2-Oxoglutarate <=> 2-Oxobutanoate + L-Glutamate (R10991, EC 2.6.1.42). Catalysed by branched-chain amino acid aminotransferase: OMP39_14300.
* (S)-3-Methyl-2-oxopentanoic acid => (S)-2-Methylbutanoyl-CoA. (S)-3-Methyl-2-oxopentanoic acid + CoA + NAD+ <=> (S)-2-Methylbutanoyl-CoA + CO2 + NADH + H+ (R03171, EC 1.2.1.25). Catalysed by dihydrolipoyl dehydrogenase: lpdA.
* alpha-Isopropylmalate => (2R,3S)-3-Isopropylmalate. (2R,3S)-3-Isopropylmalate <=> alpha-Isopropylmalate (R10170, EC 4.2.1.33). Catalysed by 3-isopropylmalate/(R)-2-methylmalate dehydratase large subunit: leuC; 3-isopropylmalate/(R)-2-methylmalate dehydratase small subunit: leuD.
* (2R,3S)-3-Isopropylmalate => 4-Methyl-2-oxopentanoate. (2R,3S)-3-Isopropylmalate + NAD+ <=> 4-Methyl-2-oxopentanoate + CO2 + NADH + H+ (R10052, EC 1.1.1.85). Catalysed by 3-isopropylmalate dehydrogenase: leuB.
* 4-Methyl-2-oxopentanoate <=> L-Leucine. L-Leucine + 2-Oxoglutarate <=> 4-Methyl-2-oxopentanoate + L-Glutamate (R01090, EC 2.6.1.42). Catalysed by branched-chain amino acid aminotransferase: OMP39_14300.
* 4-Methyl-2-oxopentanoate => 3-Methylbutanoyl-CoA. 4-Methyl-2-oxopentanoate + CoA + NAD+ <=> 3-Methylbutanoyl-CoA + CO2 + NADH + H+ (R01651, EC 1.2.1.25). Catalysed by dihydrolipoyl dehydrogenase: lpdA.
* 2-(2'-Methylthio)ethylmalic acid <=> 3-(2'-Methylthio)ethylmalic acid (R08620, EC 4.2.1.170). Catalysed by 3-isopropylmalate/(R)-2-methylmalate dehydratase large subunit: leuC.
* Links 2-Oxo-5-methylthiopentanoic acid and Homomethionine. 2-Oxo-5-methylthiopentanoic acid + L-Amino acid <=> Homomethionine + 2-Oxo acid (R08622, EC 2.6.1.-). Catalysed by branched-chain amino acid aminotransferase: OMP39_14300.
* 2-(3'-Methylthio)propylmalic acid <=> 3-(3'-Methylthio)propylmalic acid (R08624, EC 4.2.1.170). Catalysed by 3-isopropylmalate/(R)-2-methylmalate dehydratase large subunit: leuC.
* Links 2-Oxo-6-methylthiohexanoic acid and Dihomomethionine. 2-Oxo-6-methylthiohexanoic acid + L-Amino acid <=> Dihomomethionine + 2-Oxo acid (R08626, EC 2.6.1.-). Catalysed by branched-chain amino acid aminotransferase: OMP39_14300.
* 2-(4'-Methylthio)butylmalic acid <=> 3-(4'-Methylthio)butylmalic acid (R08628, EC 4.2.1.170). Catalysed by 3-isopropylmalate/(R)-2-methylmalate dehydratase large subunit: leuC.
* 2-(5'-Methylthio)pentylmalic acid <=> 3-(5'-Methylthio)pentylmalic acid (R08634, EC 4.2.1.170). Catalysed by 3-isopropylmalate/(R)-2-methylmalate dehydratase large subunit: leuC.
* 2-(6'-Methylthio)hexylmalic acid <=> 3-(6'-Methylthio)hexylmalic acid (R08641, EC 4.2.1.170). Catalysed by 3-isopropylmalate/(R)-2-methylmalate dehydratase large subunit: leuC.
* 2-(7'-Methylthio)heptylmalic acid <=> 3-(7'-Methylthio)heptylmalic acid (R08645, EC 4.2.1.170). Catalysed by 3-isopropylmalate/(R)-2-methylmalate dehydratase large subunit: leuC.

Modules complete in this genome
* Valine/isoleucine biosynthesis, pyruvate => valine / 2-oxobutanoate => isoleucine (M00019)
* Ornithine biosynthesis, glutamate => ornithine (M00028)
* Citrate cycle, first carbon oxidation, oxaloacetate => 2-oxoglutarate (M00010)
* Citrate cycle, second carbon oxidation, 2-oxoglutarate => oxaloacetate (M00011)
* Leucine biosynthesis, 2-oxoisovalerate => 2-oxoisocaproate (M00432)
* Pyruvate oxidation, pyruvate => acetyl-CoA (M00307)

Related pathways
* Citrate cycle (TCA cycle); Arginine biosynthesis; Alanine, aspartate and glutamate metabolism; Glycine, serine and threonine metabolism; Cysteine and methionine metabolism; Valine, leucine and isoleucine biosynthesis; Lysine biosynthesis; Lysine degradation; Pyruvate metabolism; Propanoate metabolism; Methane metabolism
